One subsystem of Model Exported from COBRA Toolbox (emilpaulitz/PCM), a genome-scale metabolic model of Arabidopsis thaliana: 30 reactions and 14 genes.

1. zeta-Carotene, hydrogen-donor:oxygen oxidoreductase, EC 1.3.5.6, 1.3.99.30
   NADH + O2, oxygen + H+, proton + all-trans-zeta-Carotene → 2 H2O, water + NAD+ + all-trans-Neurosporene  (chloroplast)
   Genes: lcl_JABCRI010000008.1_prot_KAF8401709.1_527 or lcl_JABCRI010000014.1_prot_KAF8394403.1_693

2. alpha-carotene,reduced ferredoxin [iron-sulfur] cluster:oxygen 3-oxidoreductase, EC 1.14.15.24
   O2, oxygen + 2 H+, proton + 2 Reduced ferredoxin + alpha-Carotene ⇌ H2O, water + 2 Oxidized ferredoxin + Zeinoxanthin  (chloroplast)
   Genes: lcl_JABCRI010000001.1_prot_KAF8413220.1_1173 or lcl_JABCRI010000022.1_prot_KAF8379571.1_644

3. echinenone,reduced ferredoxin [iron-sulfur] cluster:oxygen 3-oxidoreductase, EC 1.14.15.24
   O2, oxygen + 2 H+, proton + 2 Reduced ferredoxin + Echinenone ⇌ H2O, water + 2 Oxidized ferredoxin + 3'-Hydroxyechinenone  (chloroplast)
   Genes: lcl_JABCRI010000001.1_prot_KAF8413220.1_1173 or lcl_JABCRI010000022.1_prot_KAF8379571.1_644

4. echinenone,reduced ferredoxin [iron-sulfur] cluster:oxygen 3-oxidoreductase, EC 1.14.15.24
   O2, oxygen + 2 H+, proton + 2 Reduced ferredoxin + Echinenone ⇌ H2O, water + 2 Oxidized ferredoxin + 3-Hydroxyechinenone  (chloroplast)
   Genes: lcl_JABCRI010000001.1_prot_KAF8413220.1_1173 or lcl_JABCRI010000022.1_prot_KAF8379571.1_644

5. 3'-hydroxyechinenone,reduced ferredoxin [iron-sulfur] cluster:oxygen 3-oxidoreductase, EC 1.14.15.24
   O2, oxygen + 2 H+, proton + 2 Reduced ferredoxin + 3'-Hydroxyechinenone ⇌ H2O, water + 2 Oxidized ferredoxin + Adonixanthin  (chloroplast)
   Genes: lcl_JABCRI010000001.1_prot_KAF8413220.1_1173 or lcl_JABCRI010000022.1_prot_KAF8379571.1_644

6. 3-hydroxyechinenone,reduced ferredoxin [iron-sulfur] cluster:oxygen 3-oxidoreductase, EC 1.14.15.24
   O2, oxygen + 2 H+, proton + 2 Reduced ferredoxin + 3-Hydroxyechinenone ⇌ H2O, water + 2 Oxidized ferredoxin + Adonixanthin  (chloroplast)
   Genes: lcl_JABCRI010000001.1_prot_KAF8413220.1_1173 or lcl_JABCRI010000022.1_prot_KAF8379571.1_644

7. alpha-carotene,[reduced NADPH---hemoprotein reductase]:oxygen oxidoreductase (3-hydroxylating), EC 1.14.14.158
   O2, oxygen + H+, proton + [Reduced NADPH---hemoprotein reductase] + alpha-Carotene ⇌ H2O, water + [Oxidized NADPH---hemoprotein reductase] + alpha-Cryptoxanthin  (chloroplast)

8. alpha-cryptoxanthin,reduced ferredoxin [iron-sulfur] cluster:oxygen 3-oxidoreductase, EC 1.14.15.24
   O2, oxygen + 2 H+, proton + 2 Reduced ferredoxin + alpha-Cryptoxanthin ⇌ H2O, water + 2 Oxidized ferredoxin + Lutein  (chloroplast)
   Genes: lcl_JABCRI010000001.1_prot_KAF8413220.1_1173 or lcl_JABCRI010000022.1_prot_KAF8379571.1_644

9. rxn04770
   O2, oxygen + 2 alpha-Zeacarotene ⇌ 2 H2O, water + 2 delta-Carotene  (chloroplast)
   Note: GPR unknown but connects the carotenoid metabolism

10. carotenoid beta-end group lyase (decyclizing); 5.5.1.19
   delta-Carotene → alpha-Carotene  (chloroplast)
   Genes: lcl_JABCRI010000007.1_prot_KAF8403597.1_1149

11. carotenoid psi-end group lyase (decyclizing); 5.5.1.18
   delta-Carotene ⇌ epsilon-Carotene  (chloroplast)
   Genes: LUT2

12. cytochrome P-450 reductase, EC 1.6.2.4
   NADPH + [Oxidized NADPH---hemoprotein reductase] ⇌ NADP+ + [Reduced NADPH---hemoprotein reductase]  (chloroplast)
   Note: Probably in the ER; noother way to reduce this compound was found

13. Neurosporene, hydrogen-donor:oxygen oxidoreductase, EC 1.3.5.6, 1.3.99.30
   NADH + O2, oxygen + H+, proton + all-trans-Neurosporene → 2 H2O, water + NAD+ + Lycopene  (chloroplast)
   Genes: lcl_JABCRI010000008.1_prot_KAF8401709.1_527 or lcl_JABCRI010000014.1_prot_KAF8394403.1_693

14. carotenoid beta-end group lyase (decyclizing), EC 5.5.1.19
   Lycopene → gamma-carotene  (chloroplast)
   Genes: lcl_JABCRI010000007.1_prot_KAF8403597.1_1149

15. carotenoid beta-end group lyase (decyclizing), EC 5.5.1.19
   gamma-carotene → beta-Carotene  (chloroplast)
   Genes: lcl_JABCRI010000007.1_prot_KAF8403597.1_1149

16. beta-carotene,reduced ferredoxin [iron-sulfur] cluster:oxygen 3-oxidoreductase, EC 1.14.15.24
   O2, oxygen + 2 H+, proton + 2 Reduced ferredoxin + beta-Carotene → H2O, water + 2 Oxidized ferredoxin + beta-Cryptoxanthin  (chloroplast)
   Genes: lcl_JABCRI010000001.1_prot_KAF8413220.1_1173 or lcl_JABCRI010000022.1_prot_KAF8379571.1_644

17. beta-cryptoxanthin,reduced ferredoxin [iron-sulfur] cluster:oxygen 3-oxidoreductase, EC 1.14.15.24
   O2, oxygen + 2 H+, proton + 2 Reduced ferredoxin + beta-Cryptoxanthin → H2O, water + 2 Oxidized ferredoxin + Zeaxanthin  (chloroplast)
   Genes: lcl_JABCRI010000001.1_prot_KAF8413220.1_1173 or lcl_JABCRI010000022.1_prot_KAF8379571.1_644

18. zeaxanthin,NADH:oxygen oxidoreductase, EC 1.14.15.21
   2 O2, oxygen + 4 H+, proton + 4 Reduced ferredoxin + Zeaxanthin → 2 H2O, water + 4 Oxidized ferredoxin + Violaxanthin  (chloroplast)

19. violaxanthin:ascorbate oxidoreductase, EC 1.23.5.1
   Ascorbate + Violaxanthin → H2O, water + Dehydroascorbate + Antheraxanthin  (chloroplast)

20. beta-carotene,reduced ferredoxin [iron-sulfur] cluster:oxygen 3-oxidoreductase, EC 1.14.15.24
   2 O2, oxygen + 4 H+, proton + 4 Reduced ferredoxin + beta-Carotene → 2 H2O, water + 4 Oxidized ferredoxin + Zeaxanthin  (chloroplast)
   Genes: lcl_JABCRI010000001.1_prot_KAF8413220.1_1173 or lcl_JABCRI010000022.1_prot_KAF8379571.1_644

21. carotenoid psi-end group lyase (decyclizing); 5.5.1.18
   Lycopene → delta-Carotene  (chloroplast)

22. carotenoid psi-end group lyase (decyclizing); 5.5.1.18
   all-trans-Neurosporene ⇌ alpha-Zeacarotene  (chloroplast)
   Genes: LUT2

23. carotenoid beta-end group lyase (decyclizing); 5.5.1.19
   all-trans-Neurosporene ⇌ beta-Zeacarotene  (chloroplast)
   Genes: LYC

24. carotenoid beta-end group lyase (decyclizing); 5.5.1.19
   beta-Zeacarotene ⇌ 7,8-Dihydro-beta-carotene  (chloroplast)
   Genes: LYC

25. geranylgeranyl-diphosphate:geranylgeranyl-diphosphate geranylgeranyltransferase (prephytoene-diphosphate-forming); 2.5.2.32, EC 2.5.1.32, 2.5.1.148
   2 Geranylgeranyl_diphosphate ⇌ Diphosphate, Pyrophosphate + Prephytoene diphosphate  (chloroplast)
   Genes: lcl_JABCRI010000018.1_prot_KAF8389617.1_91 or lcl_JABCRI010000018.1_prot_KAF8389618.1_92 or lcl_JABCRI010000023.1_prot_KAF8378862.1_878

26. prephytoene diphosphate:geranylgeranyl-diphosphate geranylgeranyltransferase; 2.5.2.32, EC 2.5.1.32
   Prephytoene diphosphate ⇌ Diphosphate, Pyrophosphate + 15-cis-Phytoene  (chloroplast)
   Genes: PSY

27. prephytoene diphosphate:geranylgeranyl-diphosphate geranylgeranyltransferase; 2.5.2.32, EC 2.5.1.32
   Prephytoene diphosphate → Diphosphate, Pyrophosphate + all-trans-Phytoene  (chloroplast)
   Genes: lcl_JABCRI010000018.1_prot_KAF8389617.1_91 or lcl_JABCRI010000018.1_prot_KAF8389618.1_92 or lcl_JABCRI010000023.1_prot_KAF8378862.1_878

28. 9,15,9'-tricis-zeta-carotene cis-trans-isomerase, EC 5.2.1.12
   9,15,9'-tricis-zeta-Carotene ⇌ 9,9'-dicis-zeta-Carotene  (chloroplast)
   Genes: Z-ISO

29. 9,9'-dicis-zeta-carotene:quinone oxidoreductase, EC 1.3.5.6
   Quinone + 9,9'-dicis-zeta-Carotene ⇌ Hydroquinone + 7,9,9'-tricis-Neurosporene  (chloroplast)
   Genes: HHK36_012655 or HHK36_020611 or lcl_JABCRI010000008.1_prot_KAF8401709.1_527 or lcl_JABCRI010000014.1_prot_KAF8394403.1_693

30. 7,9,9'-tricis-neurosporene:quinone oxidoreductase, EC 1.3.5.6
   Quinone + 7,9,9'-tricis-Neurosporene ⇌ Hydroquinone + 7,9,7',9'-tetracis-Lycopene  (chloroplast)
   Genes: HHK36_012655 or HHK36_020611 or lcl_JABCRI010000008.1_prot_KAF8401709.1_527 or lcl_JABCRI010000014.1_prot_KAF8394403.1_693

Subsystem: Carotenoid metabolism